lane122s000607_bin.1.p (franciscozorrilla/soil_auxo): Alternate Carbon Metabolism
Organism: an organism or community that the file does not name
94 reactions and 74 genes.
The model file names no subsystems; reactions are grouped by the subsystem or pathway that their identifiers have in BiGG, VMH, KEGG or MetaCyc, so a group may be only a fragment of its pathway.

1. 2-dehydro-D-gluconate reductase (NADH)
   2-Dehydro-D-gluconate + H+ + Nicotinamide adenine dinucleotide - reduced => D-Gluconate + Nicotinamide adenine dinucleotide  (cytosol)
   Genes: NODE_345_length_4637_cov_2_044956_4

2. 5-keto-D-gluconate 5-reductase
   D-Gluconate + Nicotinamide adenine dinucleotide <=> 5-Dehydro-D-gluconate + H+ + Nicotinamide adenine dinucleotide - reduced  (cytosol)

3. 5-dehydro-D-gluconate reductase, EC 1.1.1.69
   5-Dehydro-D-gluconate + H+ + Nicotinamide adenine dinucleotide phosphate - reduced => D-Gluconate + Nicotinamide adenine dinucleotide phosphate  (cytosol)
   Genes: NODE_36_length_9305_cov_2_224751_7

4. L-idonate 5-dehydrogenase, EC 1.1.1.264, 1.1.1.366
   5-Dehydro-D-gluconate + H+ + Nicotinamide adenine dinucleotide - reduced <=> L-Idonate + Nicotinamide adenine dinucleotide  (cytosol)

5. 2-dehydro-D-gluconate reductase (NADPH), EC 1.1.1.215
   2-Dehydro-D-gluconate + H+ + Nicotinamide adenine dinucleotide phosphate - reduced => D-Gluconate + Nicotinamide adenine dinucleotide phosphate  (cytosol)
   Genes: NODE_345_length_4637_cov_2_044956_4

6. N-acetylmuramate 6-phosphate hydrolase, EC 4.2.1.126
   N-acetylmuramate 6-phosphate + H2O => N-Acetyl-D-glucosamine 6-phosphate + D-Lactate  (cytosol)

7. Alcohol dehydrogenase (glycerol), EC 1.1.1.21, 1.1.1.72
   D-Glyceraldehyde + H+ + Nicotinamide adenine dinucleotide - reduced <=> Glycerol + Nicotinamide adenine dinucleotide  (cytosol)
   Genes: NODE_315_length_4799_cov_1_529860_3

8. Aldehyde dehydrogenase (butanal, NAD)
   Butanal + H2O + Nicotinamide adenine dinucleotide => Butyrate (n-C4:0) + 2 H+ + Nicotinamide adenine dinucleotide - reduced  (cytosol)

9. Acetyl-CoA:butyrate-CoA transferase, EC 2.8.3.8
   Acetyl-CoA + Butyrate (n-C4:0) => Acetate + Butanoyl-CoA  (cytosol)
   Genes: NODE_43_length_8868_cov_1_968832_4 and NODE_43_length_8868_cov_1_968832_5

10. 3,5-cyclic-nucleotide phosphodiesterase
   Cyclic diguanosine monophosphate + H2O => 5-Phosphoguanylyl(3->5)guanosine + H+  (cytosol)
   Genes: NODE_14_length_11640_cov_1_885237_7 or NODE_1515_length_2042_cov_1_021883_1 or NODE_2590_length_1005_cov_0_671336_1 or NODE_26_length_10337_cov_2_524464_3 or NODE_2889_length_660_cov_0_867925_1 or NODE_2977_length_609_cov_0_625940_1 or NODE_3040_length_578_cov_1_013972_1 or NODE_620_length_3537_cov_1_867630_1 or NODE_670_length_3369_cov_1_316525_1 or NODE_811_length_3043_cov_1_737020_2

11. Cinnamate dioxygenase, EC 1.14.12.19
   Trans-Cinnamate + H+ + Nicotinamide adenine dinucleotide - reduced + O2 => Cis-3-(3-carboxyethenyl)-3,5-cyclohexadiene-1,2-diol + Nicotinamide adenine dinucleotide  (cytosol)
   Genes: NODE_1053_length_2571_cov_1_180032_3 and NODE_1334_length_2222_cov_3_298834_1 and NODE_1334_length_2222_cov_3_298834_2

12. 2,3-dihydroxycinnamate dehydrogenase, EC 1.3.1.87
   Cis-3-(3-carboxyethenyl)-3,5-cyclohexadiene-1,2-diol + Nicotinamide adenine dinucleotide => 2,3-dihydroxicinnamic acid + H+ + Nicotinamide adenine dinucleotide - reduced  (cytosol)
   Genes: NODE_1599_length_1968_cov_1_319408_1

13. 2,3-dihydroxycinnamate 1,2-dioxygenase, EC 1.13.11.16
   2,3-dihydroxicinnamic acid + O2 => H+ + 2-hydroxy-6-ketononatrienedioate  (cytosol)
   Genes: NODE_687_length_3321_cov_1_662454_2

14. 2-hydroxy-6-ketononotrienedioate hydrolase, EC 3.7.1.14
   H2O + 2-hydroxy-6-ketononatrienedioate => Fumarate + H+ + 2-Oxopent-4-enoate  (cytosol)
   Genes: NODE_1456_length_2096_cov_1_584943_1

15. 2-oxopent-4-enoate hydratase, EC 4.2.1.80
   H2O + 2-Oxopent-4-enoate => 4-Hydroxy-2-oxopentanoate  (cytosol)

16. 4-hydroxy-2-oxopentanoate aldolase, EC 4.1.2.n4, 4.1.3.39
   4-Hydroxy-2-oxopentanoate => Acetaldehyde + Pyruvate  (cytosol)

17. Methylisocitrate lyase, EC 4.1.3.30
   Methylisocitrate <=> Pyruvate + Succinate  (cytosol)
   Genes: NODE_1536_length_2027_cov_0_932308_2

18. Cytidine hydrolase, EC 3.2.2.3, 3.2.2.8
   Cytidine + H2O => Cytosine + D-Ribose  (cytosol)

19. Ribokinase, EC 2.7.1.15
   ATP + D-Ribose => ADP + H+ + Alpha-D-Ribose 5-phosphate  (cytosol)
   Genes: NODE_1558_length_2004_cov_1_664245_1

20. 2,4-dihydroxyhept-2-ene-1,7-dioic acid aldolase, EC 4.1.2.52
   2,4-Dihydroxyhept-2-enedioate => Pyruvate + Succinic semialdehyde  (cytosol)
   Genes: NODE_5_length_16647_cov_1_672903_9 or (NODE_1194_length_2378_cov_1_923512_1 and NODE_5_length_16647_cov_1_672903_9)

21. 2,5-diketo-D-gluconate reductase
   2,5-diketo-D-gluconate + H+ + Nicotinamide adenine dinucleotide phosphate - reduced => 2-Dehydro-L-gulonate + Nicotinamide adenine dinucleotide phosphate  (cytosol)

22. 2-Dehydro-L-gulonate reductase to gluconate (NADH)
   2-Dehydro-L-gulonate + H+ + Nicotinamide adenine dinucleotide - reduced => D-Gluconate + Nicotinamide adenine dinucleotide  (cytosol)
   Genes: NODE_345_length_4637_cov_2_044956_4

23. 2-Dehydro-L-gulonate reductase to gluconate (NADPH)
   2-Dehydro-L-gulonate + H+ + Nicotinamide adenine dinucleotide phosphate - reduced => D-Gluconate + Nicotinamide adenine dinucleotide phosphate  (cytosol)
   Genes: NODE_345_length_4637_cov_2_044956_4

24. 2-dehydro-L-gulonate reductase (NADH)
   2-Dehydro-L-gulonate + H+ + Nicotinamide adenine dinucleotide - reduced => L-Idonate + Nicotinamide adenine dinucleotide  (cytosol)
   Genes: NODE_345_length_4637_cov_2_044956_4

25. 2-dehydro-L-gulonate reductase (NADPH)
   2-Dehydro-L-gulonate + H+ + Nicotinamide adenine dinucleotide phosphate - reduced => L-Idonate + Nicotinamide adenine dinucleotide phosphate  (cytosol)
   Genes: NODE_345_length_4637_cov_2_044956_4

26. 2,5-diketo-D-gluconate reductase (NADH)
   2,5-diketo-D-gluconate + H+ + Nicotinamide adenine dinucleotide - reduced => 5-Dehydro-D-gluconate + Nicotinamide adenine dinucleotide  (cytosol)
   Genes: NODE_345_length_4637_cov_2_044956_4

27. 2,5-diketo-D-gluconate reductase (NADPH), EC 1.1.1.215
   2,5-diketo-D-gluconate + H+ + Nicotinamide adenine dinucleotide phosphate - reduced => 5-Dehydro-D-gluconate + Nicotinamide adenine dinucleotide phosphate  (cytosol)
   Genes: NODE_345_length_4637_cov_2_044956_4

28. Deoxyribokinase, EC 2.7.1.15
   ATP + Deoxyribose => 2-Deoxy-D-ribose 5-phosphate + ADP + H+  (cytosol)

29. Deoxyribose-phosphate aldolase, EC 4.1.2.4
   2-Deoxy-D-ribose 5-phosphate => Acetaldehyde + Glyceraldehyde 3-phosphate  (cytosol)

30. Tagatose-bisphosphate aldolase, EC 4.1.2.40
   D-Tagatose 1,6-biphosphate <=> Dihydroxyacetone phosphate + Glyceraldehyde 3-phosphate  (cytosol)
   Genes: NODE_807_length_3056_cov_1_690500_2

31. L-fuculose 1-phosphate aldolase, EC 4.1.2.17
   L-Fuculose 1-phosphate <=> Dihydroxyacetone phosphate + L-Lactaldehyde  (cytosol)
   Genes: NODE_733_length_3216_cov_2_211214_5

32. Glycerol-3-phosphate dehydrogenase (NADP), EC 1.1.1.94
   Glycerol 3-phosphate + Nicotinamide adenine dinucleotide phosphate <=> Dihydroxyacetone phosphate + H+ + Nicotinamide adenine dinucleotide phosphate - reduced  (cytosol)
   Genes: NODE_1224_length_2337_cov_1_677434_2

33. Lacaldehyde reductase (S-propane-1,2-diol forming), EC 1.1.1.77
   H+ + L-Lactaldehyde + Nicotinamide adenine dinucleotide - reduced <=> (S)-Propane-1,2-diol + Nicotinamide adenine dinucleotide  (cytosol)
   Genes: NODE_1194_length_2378_cov_1_923512_3

34. D(-)-tartrate dehydratase, EC 4.2.1.81
   D-tartrate => H2O + Oxaloacetate  (cytosol)
   Genes: NODE_2002_length_1663_cov_1_127364_1

35. 2-methylcitrate synthase, EC 2.3.3.5
   H2O + Oxaloacetate + Propanoyl-CoA => 2-Methylcitrate + Coenzyme A + H+  (cytosol)
   Genes: NODE_310_length_4833_cov_1_097351_3

36. Glycerol-2-phosphate phosphatase, EC 3.1.3.19
   Glycerol 2-phosphate + H2O => Glycerol + Phosphate  (cytosol)
   Genes: NODE_190_length_5812_cov_1_868003_7

37. D-galactose 1-phosphatase, EC 3.1.3.94
   Alpha-D-Galactose 1-phosphate + H2O => D-Galactose + Phosphate  (periplasm)
   Genes: NODE_563_length_3730_cov_1_501506_3

38. A-galactosidase (melibiose), EC 3.2.1.22
   H2O + Melibiose => D-Galactose + D-Glucose  (cytosol)
   Genes: NODE_160_length_6139_cov_1_962224_5

39. Galactokinase, EC 2.7.1.6
   ATP + D-Galactose <=> ADP + Alpha-D-Galactose 1-phosphate + H+  (cytosol)

40. Glucarate dehydratase, EC 4.2.1.40
   D-Glucarate => 5-Dehydro-4-deoxy-D-glucarate + H2O  (cytosol)

41. 5-dehydro-4-deoxyglucarate aldolase, EC 4.1.2.20
   5-Dehydro-4-deoxy-D-glucarate => 2-Hydroxy-3-oxopropanoate + Pyruvate  (cytosol)
   Genes: NODE_252_length_5216_cov_2_263086_6

42. Hydroxypyruvate isomerase, EC 5.3.1.22
   Hydroxypyruvate <=> 2-Hydroxy-3-oxopropanoate  (cytosol)

43. Tartronate semialdehyde reductase, EC 1.1.1.60
   2-Hydroxy-3-oxopropanoate + H+ + Nicotinamide adenine dinucleotide - reduced <=> (R)-Glycerate + Nicotinamide adenine dinucleotide  (cytosol)
   Genes: NODE_81_length_7618_cov_2_167484_3

44. Galactitol-1-phosphate dehydrogenase, EC 1.1.1.251
   Galactitol 1-phosphate + Nicotinamide adenine dinucleotide <=> H+ + Nicotinamide adenine dinucleotide - reduced + D-Tagatose 6-phosphate  (cytosol)
   Genes: NODE_1068_length_2547_cov_1_003644_2

45. 3-hydroxyadipyl-CoA dehydrogenase (NAD+), EC 1.1.1.157, 1.1.1.35
   (3S)-3-Hydroxyadipyl-CoA + Nicotinamide adenine dinucleotide <=> H+ + Nicotinamide adenine dinucleotide - reduced + 3-Oxoadipyl-CoA  (cytosol)

46. Hexokinase (D-mannose:ATP), EC 2.7.1.1, 2.7.1.7
   ATP + D-Mannose => ADP + H+ + D-Mannose 6-phosphate  (cytosol)

47. Mannose-6-phosphate isomerase, EC 5.3.1.8
   D-Mannose 6-phosphate <=> D-Fructose 6-phosphate  (cytosol)
   Genes: NODE_1622_length_1950_cov_2_751201_2

48. Phosphomannomutase, EC 5.4.2.8
   D-Mannose 1-phosphate <=> D-Mannose 6-phosphate  (cytosol)
   Genes: NODE_45_length_8817_cov_1_913387_3

49. Hexokinase (D-fructose:ATP), EC 2.7.1.1, 2.7.1.4
   ATP + D-Fructose => ADP + D-Fructose 6-phosphate + H+  (cytosol)
   Genes: NODE_1022_length_2618_cov_2_081070_2 or NODE_671_length_3368_cov_1_215132_3

50. 3-phosphohydroxypyruvate phosphatase
   3-Phosphohydroxypyruvate + H2O => Hydroxypyruvate + Phosphate  (cytosol)

51. Hydroxypyruvate reductase (NADH), EC 1.1.1.26, 1.1.1.29, 1.1.1.81
   H+ + Hydroxypyruvate + Nicotinamide adenine dinucleotide - reduced => (R)-Glycerate + Nicotinamide adenine dinucleotide  (cytosol)
   Genes: NODE_345_length_4637_cov_2_044956_4 or NODE_96_length_7097_cov_2_146154_7

52. Hydroxypyruvate reductase (NADPH), EC 1.1.1.79, 1.1.1.81
   H+ + Hydroxypyruvate + Nicotinamide adenine dinucleotide phosphate - reduced => (R)-Glycerate + Nicotinamide adenine dinucleotide phosphate  (cytosol)
   Genes: NODE_345_length_4637_cov_2_044956_4

53. Acetyl-CoA:hexanoate-CoA transferase, EC 2.8.3.8
   Acetyl-CoA + Hexanoate (n-C6:0) => Acetate + Hexanoyl-CoA (n-C6:0CoA)  (cytosol)
   Genes: NODE_43_length_8868_cov_1_968832_4 and NODE_43_length_8868_cov_1_968832_5

54. Myo-Inositol:oxygen oxidoreductase, EC 1.13.99.1
   Myo-Inositol + O2 <=> D-Glucuronate + H2O + H+  (cytosol)

55. B-galactosidase, EC 3.2.1.108, 3.2.1.23
   H2O + Lactose => D-Galactose + D-Glucose  (cytosol)

56. Malate decarboxylating oxidoreductase (decarboxylating), EC 1.1.1.83
   D-Malate + Nicotinamide adenine dinucleotide => CO2 + Nicotinamide adenine dinucleotide - reduced + Pyruvate  (cytosol)
   Genes: NODE_234_length_5304_cov_1_236465_1

57. 3-Methylbutanoyl-CoA:(acceptor) 2,3-oxidoreductase, EC 1.3.8.4, 1.3.8.7, 1.3.99.10
   Flavin adenine dinucleotide oxidized + Isovaleryl-CoA <=> 3-Methylbut-2-enoyl-CoA + Flavin adenine dinucleotide reduced  (cytosol)

58. Methylmalonyl-CoA mutase, EC 5.4.99.2
   Succinyl-CoA => (R)-Methylmalonyl-CoA  (cytosol)
   Genes: NODE_274_length_5049_cov_1_775342_2 and NODE_679_length_3342_cov_1_410720_3

59. Methylmalonyl-CoA epimerase, EC 5.1.99.1
   (R)-Methylmalonyl-CoA <=> (S)-Methylmalonyl-CoA  (cytosol)
   Genes: NODE_173_length_6003_cov_2_258522_5

60. Methylmalonyl-CoA decarboxylase, EC 4.1.1.41, 4.1.1.9
   H+ + (S)-Methylmalonyl-CoA => CO2 + Propanoyl-CoA  (cytosol)

61. Phosphate acetyltransferase, EC 2.3.1.222, 2.3.1.8
   Phosphate + Propanoyl-CoA => Coenzyme A + Propanoyl phosphate  (cytosol)

62. Propionate kinase, EC 2.7.2.15
   ADP + Propanoyl phosphate <=> ATP + Propionate (n-C3:0)  (cytosol)
   Genes: NODE_1244_length_2308_cov_1_363962_2 or NODE_2628_length_948_cov_1_044776_1

63. Acetate-CoA ligase (ADP-forming), EC 6.2.1.13
   ATP + Coenzyme A + Propionate (n-C3:0) => ADP + Phosphate + Propanoyl-CoA  (cytosol)
   Genes: NODE_2203_length_1488_cov_1_794472_1

64. Phosphoglycolate phosphatase, EC 3.1.3.18
   2-Phosphoglycolate + H2O => Glycolate + Phosphate  (cytosol)
   Genes: NODE_1255_length_2296_cov_1_720144_3 or NODE_157_length_6163_cov_1_202103_4 or NODE_225_length_5460_cov_1_892996_2 or NODE_319_length_4771_cov_1_640605_4

65. Glycolate oxidase
   Glycolate + Menaquinone 8 => Glyoxylate + Menaquinol 8  (cytosol)
   Genes: NODE_1011_length_2637_cov_1_811719_3

66. Phenylpropanoate Dioxygenase, EC 1.14.12.19
   H+ + Nicotinamide adenine dinucleotide - reduced + O2 + Phenylpropanoate => Cis-3-(3-carboxyethyl)-3,5-cyclohexadiene-1,2-diol + Nicotinamide adenine dinucleotide  (cytosol)
   Genes: NODE_1053_length_2571_cov_1_180032_3 and NODE_1334_length_2222_cov_3_298834_1 and NODE_1334_length_2222_cov_3_298834_2

67. 2,3-dihydroxyphenylpropionate dehydrogenase, EC 1.3.1.87
   Cis-3-(3-carboxyethyl)-3,5-cyclohexadiene-1,2-diol + Nicotinamide adenine dinucleotide => 3-(2,3-Dihydroxyphenyl)propanoate + H+ + Nicotinamide adenine dinucleotide - reduced  (cytosol)
   Genes: NODE_1599_length_1968_cov_1_319408_1

68. 2,3-dihydroxypheylpropionate 1,2-dioxygenase, EC 1.13.11.16
   3-(2,3-Dihydroxyphenyl)propanoate + O2 => H+ + 2-Hydroxy-6-oxonona-2,4-diene-1,9-dioate  (cytosol)
   Genes: NODE_687_length_3321_cov_1_662454_2

69. 2-hydroxy-6-ketonona-2,4-dienedioic acid hydrolase, EC 3.7.1.14
   H2O + 2-Hydroxy-6-oxonona-2,4-diene-1,9-dioate => H+ + 2-Oxopent-4-enoate + Succinate  (cytosol)
   Genes: NODE_1456_length_2096_cov_1_584943_1

70. Taurine dioxygenase, EC 1.14.11.17
   2-Oxoglutarate + O2 + Taurine => Aminoacetaldehyde + CO2 + H+ + Sulfite + Succinate  (cytosol)
   Genes: NODE_1043_length_2580_cov_1_720735_2

71. UDPglucose 4-epimerase, EC 5.1.3.2
   UDPglucose <=> UDPgalactose  (cytosol)
   Genes: NODE_124_length_6555_cov_2_064989_6 or NODE_479_length_4048_cov_2_074792_1 or NODE_721_length_3241_cov_1_618837_3

72. Acyl-CoA dehydrogenase (pentanoyl-CoA)
   Flavin adenine dinucleotide oxidized + Pentanoyl-CoA <=> Flavin adenine dinucleotide reduced + Pent-2-enoyl-CoA  (cytosol)
   Genes: NODE_1322_length_2232_cov_1_041299_2 or NODE_14_length_11640_cov_1_885237_10 or NODE_1504_length_2050_cov_2_665991_2 or NODE_566_length_3711_cov_1_814254_2 or NODE_597_length_3607_cov_1_777337_3

73. Amylomaltase (maltotriose), EC 2.4.1.25
   Maltose + Maltotriose => D-Glucose + Maltotetraose  (cytosol)
   Genes: NODE_137_length_6414_cov_2_439482_6

74. Amylomaltase (maltotetraose), EC 2.4.1.25
   Maltose + Maltotetraose => D-Glucose + Maltopentaose  (cytosol)
   Genes: NODE_137_length_6414_cov_2_439482_6

75. Amylomaltase (maltopentaose), EC 2.4.1.25
   Maltose + Maltopentaose => D-Glucose + Maltohexaose  (cytosol)
   Genes: NODE_137_length_6414_cov_2_439482_6

76. Amylomaltase (maltohexaose), EC 2.4.1.25
   Maltose + Maltohexaose => D-Glucose + Maltoheptaose  (cytosol)
   Genes: NODE_137_length_6414_cov_2_439482_6

77. Maltodextrin phosphorylase (maltoheptaose), EC 2.4.1.1
   Maltoheptaose + Phosphate <=> D-Glucose 1-phosphate + Maltohexaose  (cytosol)
   Genes: NODE_139_length_6348_cov_2_357200_1

78. Maltodextrin phosphorylase (maltopentaose), EC 2.4.1.1
   Maltopentaose + Phosphate <=> D-Glucose 1-phosphate + Maltotetraose  (cytosol)
   Genes: NODE_139_length_6348_cov_2_357200_1

79. Maltodextrin phosphorylase (maltohexaose), EC 2.4.1.1
   Maltohexaose + Phosphate <=> D-Glucose 1-phosphate + Maltopentaose  (cytosol)
   Genes: NODE_139_length_6348_cov_2_357200_1

80. Phosphoglucomutase, EC 5.4.2.2, 5.4.2.5, 5.4.2.8
   D-Glucose 1-phosphate <=> D-Glucose 6-phosphate  (cytosol)
   Genes: NODE_145_length_6289_cov_1_700901_2 or NODE_596_length_3612_cov_1_521641_3

81. Alpha,alpha-trehalose-phosphate synthase (UDP-forming), EC 2.4.1.15
   D-Glucose 6-phosphate + UDPglucose => H+ + Alpha,alpha'-Trehalose 6-phosphate + UDP  (cytosol)
   Genes: NODE_393_length_4417_cov_3_243548_4

82. Trehalose-6-phosphate hydrolase, EC 3.2.1.122, 3.2.1.93
   H2O + Alpha,alpha'-Trehalose 6-phosphate => D-Glucose 6-phosphate + D-Glucose  (cytosol)
   Genes: NODE_966_length_2713_cov_1_358118_1

83. Trehalose-phosphatase, EC 3.1.3.12
   H2O + Alpha,alpha'-Trehalose 6-phosphate => Phosphate + Trehalose  (cytosol)
   Genes: NODE_1244_length_2308_cov_1_363962_2 or NODE_393_length_4417_cov_3_243548_4

84. Maltose trehalose isomerase, EC 5.4.99.16
   Trehalose <=> Maltose  (cytosol)
   Genes: NODE_28_length_10102_cov_1_620648_8

85. Maltooligosyltrehalose synthase (maltopentaose)
   Maltopentaose => Maltotriosyltrehalose  (cytosol)
   Genes: NODE_223_length_5466_cov_1_320839_3

86. Maltooligosyltrehalose trehalohydrolase (maltotriosyltrehalose)
   H2O + Maltotriosyltrehalose => Maltotriose + Trehalose  (cytosol)
   Genes: NODE_229_length_5387_cov_1_151224_2

87. Maltooligosyltrehalose synthase (maltotetraose)
   Maltotetraose => Maltosyltrehalose  (cytosol)
   Genes: NODE_223_length_5466_cov_1_320839_3

88. Maltooligosyltrehalose trehalohydrolase (maltosyltrehalose)
   H2O + Maltosyltrehalose => Maltose + Trehalose  (cytosol)
   Genes: NODE_229_length_5387_cov_1_151224_2

89. Maltooligosyltrehalose synthase (maltohexaose)
   Maltohexaose => Maltotetraosyltrehalose  (cytosol)
   Genes: NODE_223_length_5466_cov_1_320839_3

90. Maltooligosyltrehalose trehalohydrolase (maltotetraosyltrehalose)
   H2O + Maltotetraosyltrehalose => Maltotetraose + Trehalose  (cytosol)
   Genes: NODE_229_length_5387_cov_1_151224_2

91. Maltooligosyltrehalose synthase (maltoheptaose)
   Maltoheptaose => Maltopentaosyltrehalose  (cytosol)
   Genes: NODE_223_length_5466_cov_1_320839_3

92. Maltooligosyltrehalose trehalohydrolase (maltopentaosyltrehalose)
   H2O + Maltopentaosyltrehalose => Maltopentaose + Trehalose  (cytosol)
   Genes: NODE_229_length_5387_cov_1_151224_2

93. Formyl-CoA Transferase, EC 2.8.3.16
   Formyl-CoA(4-) + Oxalate <=> Formate + Oxalyl-CoA  (cytosol)
   Genes: NODE_595_length_3612_cov_1_906365_2

94. Oxalyl-CoA decarboxylase, EC 4.1.1.8
   H+ + Oxalyl-CoA => CO2 + Formyl-CoA(4-)  (cytosol)
   Genes: NODE_118_length_6631_cov_2_647391_6